AGORA2 Escherichia coli 2851500: Squalene and cholesterol synthesis
Organism: Escherichia coli 2851500
4 reactions and 7 genes.

- (R)-5-Diphosphomevalonate + ATP -> ADP + CO2 + Isopentenyl diphosphate + phosphate in the cytosol. Diphosphomevalonate Decarboxylase, Cytosol, encoded by WP_001713741.1.
- Isopentenyl diphosphate <-> Dimethylallyl diphosphate in the cytosol. Isopentenyl-Diphosphate D-Isomerase (EC 5.3.3.2), encoded by WP_001192790.1 or EC2851500_RS16875.
- Farnesyl diphosphate <-> alpha-Farnesene + Diphosphate in the cytosol. (2E,6E)-farnesyl-diphosphate diphosphate-lyase(alpha-farnesene-forming), encoded by WP_001461286.1 or EC2851500_RS13665.
- ATP + (R)-mevalonate -> (R)-5-phosphonatomevalonate(3-) + ADP + H+ in the cytosol. Mevalonate Kinase (ATP) Cytosol, encoded by EC2851500_RS14085 or WP_001219320.1.

Genes: WP_001713741.1, WP_001461286.1, EC2851500_RS13665, WP_001192790.1, EC2851500_RS16875, EC2851500_RS14085, WP_001219320.1